Model Exported from COBRA Toolbox (emilpaulitz/PCM): Glycine, serine and threonine metabolism
Organism: Arabidopsis thaliana
19 reactions and 26 genes.

- Adenosine 5-triphosphate + Aspartate => Adenosine 5-diphosphate + Aspartyl-4-phosphate in the chloroplast. ATP:L-aspartate 4-phosphotransferase (EC 2.7.2.4), encoded by LOC100835243 or LOC100835465 or lcl_NC_016132.3_prot_XP_003564987.1_8052. Rhea 23776, 23777; KEGG R00480; MetaNetX MNXR96085.
- Nicotinamide adenine dinucleotide phosphate + Orthophosphate + Aspartate 4-semialdehyde <=> Nicotinamide adenine dinucleotide phosphate - reduced + H+, proton + Aspartyl-4-phosphate in the chloroplast. L-Aspartate-4-semialdehyde:NADP+ oxidoreductase (phosphorylating) (EC 1.2.1.11), no gene assigned. Rhea 24284, 24285; KEGG R02291; MetaNetX MNXR96039.
- Nicotinamide adenine dinucleotide + 3-Phosphoglycerate <=> Nicotinamide adenine dinucleotide - reduced + H+, proton + 3-Phosphohydroxypyruvate in the chloroplast. 3-Phospho-D-glycerate:NAD+ 2-oxidoreductase (EC 1.1.1.95), encoded by LOC100837751 or LOC100841053 or lcl_NC_016135.3_prot_XP_003580703.1_3125. Rhea 12641, 12642; KEGG R01513; MetaNetX MNXR102527.
- Nicotinamide adenine dinucleotide + Homoserine <=> Nicotinamide adenine dinucleotide - reduced + H+, proton + Aspartate 4-semialdehyde in the chloroplast. L-Homoserine:NAD+ oxidoreductase (EC 1.1.1.3), encoded by LOC100835243. Rhea 15757, 15758; KEGG R01773; MetaNetX MNXR100735.
- Nicotinamide adenine dinucleotide phosphate + Homoserine <=> Nicotinamide adenine dinucleotide phosphate - reduced + H+, proton + Aspartate 4-semialdehyde in the chloroplast. L-homoserine:NADP+ oxidoreductase (EC 1.1.1.3), encoded by LOC100835243. Rhea 15761, 15762; KEGG R01775; MetaNetX MNXR100734.
- H2O, water + Nicotinamide adenine dinucleotide + Betaine aldehyde <=> Nicotinamide adenine dinucleotide - reduced + 2 H+, proton + Betaine in the chloroplast. p-cumic alcohol:NAD+ oxidoreductase (EC 1.2.1.8), encoded by ALDH10A8. Rhea 15305, 15306; KEGG R02565; MetaNetX MNXR96237. Imported from aragem model, gpr from Uniprot
- O2, oxygen + 2 H+, proton + 2 Reduced ferredoxin + Choline => 2 H2O, water + 2 Oxidized ferredoxin + Betaine aldehyde in the chloroplast. choline,reduced-ferredoxin:oxygen oxidoreductase (EC 1.14.15.7), encoded by AT4G29890. KEGG R07409; MetaNetX MNXR111055. Imported from aragem model, gpr from Uniprot
- H2O, water + O-Phosphoserine => Orthophosphate + Serine in the chloroplast. O-phospho-L-serine phosphohydrolase (EC 3.1.3.3), encoded by LOC100837518 or LOC100846637. Rhea 21208, 21209; KEGG R00582; MetaNetX MNXR162386.
- Serine + Indoleglycerol phosphate => H2O, water + L-Tryptophan + 2 H+, proton + Glyceraldehyde 3-phosphate in the chloroplast. L-serine hydro-lyase [adding 1-C-(indol-3-yl)glycerol 3-phosphate; L-tryptophan and glyceraldehyde-3-phosphate-forming] (EC 4.2.1.20), encoded by (TSA1 and lcl_NC_016133.3_prot_XP_003573351.1_2027) or (TSA1 and lcl_NC_016133.3_prot_XP_003573351.1_2027). Rhea 10532, 10533; KEGG R02722; MetaNetX MNXR146414.
- H2O, water + O-Phosphohomoserine => Orthophosphate + L-Threonine in the chloroplast. O-phospho-L-homoserine phosphate-lyase (adding water;L-threonine-forming) (EC 4.2.3.1), encoded by LOC100826132 or LOC100839814. Rhea 10840, 10841; KEGG R01466; MetaNetX MNXR104846.
- L-Threonine <=> Glycine + Acetaldehyde in the chloroplast. L-threonine acetaldehyde-lyase (glycine-forming) (EC 4.1.2.48, 4.1.2.5), encoded by Potri.013G046400 or Potri.019G018500. Rhea 19625, 19626; KEGG R00751; MetaNetX MNXR104833. Evidence and GPR from Uniprot or BRENDA
- H2O, water + Nicotinamide adenine dinucleotide phosphate + Betaine aldehyde => Nicotinamide adenine dinucleotide phosphate - reduced + 2 H+, proton + Betaine in the chloroplast. p-cumic alcohol:NADP+ oxidoreductase (EC 1.2.1.8), encoded by ALDH10A8. Rhea 30067, 30068; KEGG R02566; MetaNetX MNXR96238. Imported from aragem model, gpr from Uniprot
- Pyruvate + Serine + H+, proton <=> L-Alanine + Hydroxypyruvate in the chloroplast. L-serine:pyruvate aminotransferase (EC 2.6.1.51), encoded by Potri.001G253300 or Potri.009G047700. Rhea 22852, 22853; KEGG R00585; MetaNetX MNXR104504. Evidence and GPR from Uniprot or BRENDA
- Nicotinamide adenine dinucleotide - reduced + Hydroxypyruvate => Nicotinamide adenine dinucleotide + Glycerate in the chloroplast. D-glycerate:NAD+ 2-oxidoreductase (EC 1.1.1.26, 1.1.1.29, 1.1.1.81), no gene assigned. Rhea 17905, 17906; KEGG R01388; MetaNetX MNXR100325. Imported from aragem model, gpr from Uniprot
- Nicotinamide adenine dinucleotide phosphate - reduced + Hydroxypyruvate => Nicotinamide adenine dinucleotide phosphate + Glycerate in the chloroplast. D-glycerate:NADP+ 2-oxidoreductase (EC 1.1.1.79, 1.1.1.81), encoded by GLYR2. Rhea 18657, 18658; KEGG R01392; MetaNetX MNXR100336. Imported from aragem model, gpr from Uniprot
- Serine + Homocysteine <=> H2O, water + Cystathionine in the chloroplast. L-serine hydro-lyase (adding homocysteine; L-cystathionine-forming) (EC 4.2.1.22), encoded by GRMZM2G569855_T02.CDS or GRMZM2G155323_T02.CDS or GRMZM2G082185_T01.CDS or GRMZM2G569855_T01.CDS or GRMZM2G155323_T01.CDS. Rhea 10112, 10113; KEGG R01290; MetaNetX MNXR97019. Evidence and GPR from Uniprot or BRENDA
- 2-Phosphoglycerate <=> 3-Phosphoglycerate in the chloroplast. D-phosphoglycerate 2,3-phosphomutase (EC 5.4.2.11, 5.4.2.12), encoded by lcl_NC_016133.3_prot_XP_003570632.1_8231. Rhea 15901, 15902; KEGG R01518; MetaNetX MNXR102547.
- Adenosine 5-triphosphate + Homoserine => Adenosine 5-diphosphate + H+, proton + O-Phosphohomoserine in the chloroplast. H-Ser kinase (EC 2.7.1.39), encoded by LOC100833277. Rhea 13985, 13986; KEGG R01771; MetaNetX MNXR100737.
- Nicotinamide adenine dinucleotide + Choline => Nicotinamide adenine dinucleotide - reduced + H+, proton + Betaine aldehyde in the chloroplast. choline dehydrogenase (EC 1.1.1.1), no gene assigned. Rhea 33051, 33052; KEGG R08557; MetaNetX MNXR96697. Imported from aragem model, gpr from Uniprot